modelKMX_Amylase (edkerk/pcSecYeastSpecies): Reactions with no subsystem (part 37 of 106)
Organism: an organism or community that the file does not name
17128 reactions and 738 genes.

8034. KLMA_80208_ER no real function3
   KLMA_80208_misf_G1 -> KLMA_80208_misf_G2  (endoplasmic reticulum)

8035. KLMA_80208_ER no real function4
   KLMA_80208_misf_G2 -> KLMA_80208_misf_G3  (endoplasmic reticulum)

8036. KLMA 80208 GPImisfoldII
   KLMA_80208_misf_G3 -> KLMA_80208_misf_G4  (endoplasmic reticulum)

8037. KLMA_80208_Survaliancecplx formation of misfoled protein_Yos9p_Hrd3p_Hrd1p_Usa1p_Der1p
   KLMA_80208_misf_G4 -> KLMA_80208_misf_G5  (endoplasmic reticulum)

8038. KLMA 80208 ERAD sec Dsk2p Rad23p Uba1p complex
   KLMA 80208 misf G6 -> KLMA 80208 misfolding  (cytoplasm)

8039. KLMA_80208_degradation_misfolding_c
   KLMA 80208 misfolding -> KLMA 80208 subunit  (cytoplasm)

8040. r_KLMA_80208_subunit_degradation
   721 ATP + 721 H2O + KLMA 80208 subunit -> 721 H+ + 721 ADP + 721 phosphate + 48 L-glycine + 25 L-serine + 42 L-glutamate + 15 L-glutamine + 39 L-aspartate + 32 L-alanine + 22 L-asparagine + 19 L-arginine + 36 L-threonine + 3 L-cysteine + 12 L-tryptophan + 15 L-methionine + 49 L-leucine + 19 L-valine + 34 L-isoleucine + 41 L-lysine + 35 L-proline + 13 L-histidine + 29 L-phenylalanine + 28 L-tyrosine  (cytoplasm)

8041. KLMA_80208_cycle_accumulation
   KLMA_80208_misf -> KLMA_80208_misf2  (endoplasmic reticulum)

8042. KLMA_80208 Mature
   KLMA_80208[Golgi] -> KLMA 80208 mature[Golgi]  (Golgi)

8043. KLMA_80221 folding into m
   KLMA 80221 peptide -> KLMA 80221 folding  (mitochondrion)

8044. KLMA_80221 Misfolding
   KLMA 80221 folding -> KLMA 80221 misfolding  (mitochondrion)

8045. KLMA_80221 Misfolding
   KLMA 80221 misfolding -> KLMA 80221 subunit  (mitochondrion)

8046. KLMA 80225 OG M1 ERAD2B
   KLMA_80225_OG_M1_misf -> KLMA_80225_OG_M1_misf_G1  (endoplasmic reticulum)

8047. KLMA_80225_OG_M1_ER no real function3
   KLMA_80225_OG_M1_misf_G1 -> KLMA_80225_OG_M1_misf_G2  (endoplasmic reticulum)

8048. KLMA_80225_OG_M1_ER no real function4
   KLMA_80225_OG_M1_misf_G2 -> KLMA_80225_OG_M1_misf_G3  (endoplasmic reticulum)

8049. KLMA 80225 OG M1 GPImisfoldII
   KLMA_80225_OG_M1_misf_G3 -> KLMA_80225_OG_M1_misf_G4  (endoplasmic reticulum)

8050. KLMA_80225_OG_M1_Survaliancecplx formation of misfoled protein_Yos9p_Hrd3p_Hrd1p_Usa1p_Der1p
   KLMA_80225_OG_M1_misf_G4 -> KLMA_80225_OG_M1_misf_G5  (endoplasmic reticulum)

8051. KLMA_80225_degradation_misfolding_c
   KLMA 80225 misfolding -> KLMA 80225 subunit  (cytoplasm)

8052. r_KLMA_80225_subunit_degradation
   694 ATP + 694 H2O + KLMA 80225 subunit -> 694 H+ + 694 ADP + 694 phosphate + 46 L-glycine + 25 L-serine + 42 L-glutamate + 15 L-glutamine + 37 L-aspartate + 31 L-alanine + 20 L-asparagine + 19 L-arginine + 35 L-threonine + 3 L-cysteine + 12 L-tryptophan + 14 L-methionine + 47 L-leucine + 17 L-valine + 33 L-isoleucine + 37 L-lysine + 33 L-proline + 13 L-histidine + 28 L-phenylalanine + 28 L-tyrosine  (cytoplasm)

8053. KLMA 80225 OG M1 cycle accumulation
   KLMA_80225_OG_M1_misf -> KLMA_80225_OG_M1_misf2  (endoplasmic reticulum)

8054. KLMA 80225 OG M1 GLOG Golgi O linked manosylation I sec Kre2p ktr1p ktr3p complex
   3 GDP-alpha-D-mannose[Golgi] + KLMA 80225 OG M1[Golgi] -> 3 GDP[Golgi] + KLMA 80225 OG M1 GOG G1[Golgi]  (Golgi)

8055. KLMA 80225 OG M1 GLOG Golgi O linked manosylation II sec Mnn1p complex
   2 GDP-alpha-D-mannose[Golgi] + KLMA 80225 OG M1 GOG G1[Golgi] -> 2 GDP[Golgi] + KLMA 80225 OG M1 GOG G2[Golgi]  (Golgi)

8056. KLMA_80225_OG_M1_GOG_G2 Mature
   KLMA 80225 OG M1 GOG G2[Golgi] -> KLMA 80225 OG M1 GOG G2 mature[Golgi]  (Golgi)

8057. KLMA 80225 OG M1 GOG G2 mature transportFromGolgiToOthercompartment
   KLMA 80225 OG M1 GOG G2 mature[Golgi] -> KLMA 80225 folding[Golgi]  (Golgi)

8058. KLMA 80229 M9 ERAD2B
   KLMA_80229_M9_misf -> KLMA_80229_M9_misf_G1  (endoplasmic reticulum)

8059. KLMA 80229 M9 GPImisfoldII
   KLMA_80229_M9_misf_G3 -> KLMA_80229_M9_misf_G4  (endoplasmic reticulum)

8060. KLMA 80229 M9 sec Cue1p Ubc6p Ubc7p Hrd1p Hrd3p Der1p complex
   KLMA_80229_M9_misf_G4 -> KLMA_80229_M9_misf_G5  (endoplasmic reticulum)

8061. KLMA 80229 M9 ERADM2 sec Cue1p Ubc6p Ubc7p Doa10p complex
   KLMA_80229_M9_misf_G4 -> KLMA_80229_M9_misf_G5  (endoplasmic reticulum)

8062. KLMA_80229_degradation_misfolding_c
   KLMA 80229 misfolding -> KLMA 80229 subunit  (cytoplasm)

8063. r_KLMA_80229_subunit_degradation
   133 ATP + 133 H2O + KLMA 80229 subunit -> 133 H+ + 133 ADP + 133 phosphate + 5 L-glycine + 8 L-serine + L-glutamate + 5 L-glutamine + 2 L-aspartate + 6 L-alanine + 7 L-asparagine + 3 L-arginine + 2 L-threonine + L-cysteine + L-methionine + 18 L-leucine + 11 L-valine + 8 L-isoleucine + 5 L-lysine + 3 L-proline + 2 L-histidine + 14 L-phenylalanine + 2 L-tyrosine  (cytoplasm)

8064. KLMA 80229 M9 cycle accumulation
   KLMA_80229_M9_misf -> KLMA_80229_M9_misf2  (endoplasmic reticulum)

8065. KLMA 80229 M8 GLNG Golgi N linked glycosylation I sec Och1p complex
   GDP-alpha-D-mannose[Golgi] + KLMA 80229 M8[Golgi] -> GDP[Golgi] + KLMA 80229 M8 GNG G1[Golgi]  (Golgi)

8066. KLMA 80229 M8 GLNG Golgi N linked glycosylation II sec MPOLI complex
   GDP-alpha-D-mannose[Golgi] + KLMA 80229 M8 GNG G1[Golgi] -> GDP[Golgi] + KLMA 80229 M8 GNG G2[Golgi]  (Golgi)

8067. KLMA 80229 M8 GLNG Golgi N linked glycosylation III sec MPoLII complex
   7.8 GDP-alpha-D-mannose[Golgi] + KLMA 80229 M8 GNG G2[Golgi] -> 7.8 GDP[Golgi] + KLMA 80229 M8 GNG G3[Golgi]  (Golgi)

8068. KLMA 80229 M8 GLNG Golgi N linked glycosylation II sec Mnn1p Mnn2p Mnn5p complex
   GDP-alpha-D-mannose[Golgi] + KLMA 80229 M8 GNG G3[Golgi] -> GDP[Golgi] + KLMA 80229 M8 GNG G4[Golgi]  (Golgi)

8069. KLMA_80229_M8_GNG_G4 Mature
   KLMA 80229 M8 GNG G4[Golgi] -> KLMA 80229 M8 GNG G4 mature[Golgi]  (Golgi)

8070. KLMA_80233 folding into vm
   KLMA_80233_peptide -> KLMA_80233_folding  (vacuolar membrane)

8071. KLMA_80233 Misfolding
   KLMA_80233_folding -> KLMA_80233_misfolding  (vacuolar membrane)

8072. KLMA_80233 Misfolding
   KLMA_80233_misfolding -> KLMA_80233_subunit  (vacuolar membrane)

8073. KLMA 80235 GPI G6 ERAD2B
   KLMA_80235_GPI_G6_misf -> KLMA_80235_GPI_G6_misf_G1  (endoplasmic reticulum)

8074. KLMA_80235_GPI_G6_ER no real function3
   KLMA_80235_GPI_G6_misf_G1 -> KLMA_80235_GPI_G6_misf_G2  (endoplasmic reticulum)

8075. KLMA_80235_GPI_G6_ER no real function4
   KLMA_80235_GPI_G6_misf_G2 -> KLMA_80235_GPI_G6_misf_G3  (endoplasmic reticulum)

8076. KLMA_80235_GPI_G6_Survaliancecplx formation of misfoled protein_Yos9p_Hrd3p_Hrd1p_Usa1p_Der1p
   KLMA_80235_GPI_G6_misf_G4 -> KLMA_80235_GPI_G6_misf_G5  (endoplasmic reticulum)

8077. KLMA 80235 GPI G6 ERAD sec Dsk2p Rad23p Uba1p complex
   KLMA 80235 GPI G6 misf G6 -> KLMA 80235 misfolding  (cytoplasm)

8078. KLMA_80235_degradation_misfolding_c
   KLMA 80235 misfolding -> KLMA 80235 subunit  (cytoplasm)

8079. r_KLMA_80235_subunit_degradation
   339 ATP + 339 H2O + KLMA 80235 subunit -> 339 H+ + 339 ADP + 339 phosphate + 7 L-glycine + 19 L-serine + 27 L-glutamate + 25 L-glutamine + 14 L-aspartate + 14 L-alanine + 18 L-asparagine + 13 L-arginine + 17 L-threonine + L-cysteine + 5 L-methionine + 23 L-leucine + 15 L-valine + 24 L-isoleucine + 16 L-lysine + 5 L-proline + 9 L-histidine + 5 L-phenylalanine + 5 L-tyrosine  (cytoplasm)

8080. KLMA 80235 GPI G6 cycle accumulation
   KLMA_80235_GPI_G6_misf -> KLMA_80235_GPI_G6_misf2  (endoplasmic reticulum)

8081. KLMA_80235_GPI_G6 Mature
   KLMA 80235 GPI G6[Golgi] -> KLMA 80235 GPI G6 mature[Golgi]  (Golgi)

8082. KLMA_80238_ERAD2B
   KLMA_80238_misf -> KLMA_80238_misf_G1  (endoplasmic reticulum)

8083. KLMA_80238_ER no real function3
   KLMA_80238_misf_G1 -> KLMA_80238_misf_G2  (endoplasmic reticulum)

8084. KLMA_80238_ER no real function4
   KLMA_80238_misf_G2 -> KLMA_80238_misf_G3  (endoplasmic reticulum)

8085. KLMA 80238 GPImisfoldII
   KLMA_80238_misf_G3 -> KLMA_80238_misf_G4  (endoplasmic reticulum)

8086. KLMA_80238_Survaliancecplx formation of misfoled protein_Yos9p_Hrd3p_Hrd1p_Usa1p_Der1p
   KLMA_80238_misf_G4 -> KLMA_80238_misf_G5  (endoplasmic reticulum)

8087. KLMA 80238 ERAD sec Dsk2p Rad23p Uba1p complex
   KLMA 80238 misf G6 -> KLMA 80238 misfolding  (cytoplasm)

8088. KLMA_80238_degradation_misfolding_c
   KLMA 80238 misfolding -> KLMA 80238 subunit  (cytoplasm)

8089. r_KLMA_80238_subunit_degradation
   373 ATP + 373 H2O + KLMA 80238 subunit -> 373 H+ + 373 ADP + 373 phosphate + 20 L-glycine + 21 L-serine + 17 L-glutamate + 11 L-glutamine + 25 L-aspartate + 15 L-alanine + 15 L-asparagine + 11 L-arginine + 14 L-threonine + 5 L-cysteine + 7 L-tryptophan + 7 L-methionine + 18 L-leucine + 17 L-valine + 10 L-isoleucine + 21 L-lysine + 24 L-proline + 7 L-histidine + 14 L-phenylalanine + 9 L-tyrosine  (cytoplasm)

8090. KLMA_80238_cycle_accumulation
   KLMA_80238_misf -> KLMA_80238_misf2  (endoplasmic reticulum)

8091. KLMA_80238 Mature
   KLMA_80238[Golgi] -> KLMA 80238 mature[Golgi]  (Golgi)

8092. KLMA_80273_ERAD2B
   KLMA_80273_misf -> KLMA_80273_misf_G1  (endoplasmic reticulum)

8093. KLMA_80273_ER no real function3
   KLMA_80273_misf_G1 -> KLMA_80273_misf_G2  (endoplasmic reticulum)

8094. KLMA_80273_ER no real function4
   KLMA_80273_misf_G2 -> KLMA_80273_misf_G3  (endoplasmic reticulum)

8095. KLMA 80273 GPImisfoldII
   KLMA_80273_misf_G3 -> KLMA_80273_misf_G4  (endoplasmic reticulum)

8096. KLMA_80273_Survaliancecplx formation of misfoled protein_Yos9p_Hrd3p_Hrd1p_Usa1p_Der1p
   KLMA_80273_misf_G4 -> KLMA_80273_misf_G5  (endoplasmic reticulum)

8097. KLMA 80273 ERAD sec Dsk2p Rad23p Uba1p complex
   KLMA 80273 misf G6 -> KLMA 80273 misfolding  (cytoplasm)

8098. KLMA_80273_degradation_misfolding_c
   KLMA 80273 misfolding -> KLMA 80273 subunit  (cytoplasm)

8099. r_KLMA_80273_subunit_degradation
   743 ATP + 743 H2O + KLMA 80273 subunit -> 743 H+ + 743 ADP + 743 phosphate + 47 L-glycine + 49 L-serine + 23 L-glutamate + 19 L-glutamine + 23 L-aspartate + 45 L-alanine + 21 L-asparagine + 18 L-arginine + 40 L-threonine + 9 L-cysteine + 7 L-tryptophan + 19 L-methionine + 53 L-leucine + 40 L-valine + 49 L-isoleucine + 27 L-lysine + 20 L-proline + 9 L-histidine + 38 L-phenylalanine + 17 L-tyrosine  (cytoplasm)

8100. KLMA_80273_cycle_accumulation
   KLMA_80273_misf -> KLMA_80273_misf2  (endoplasmic reticulum)

8101. KLMA_80273 Mature
   KLMA_80273[Golgi] -> KLMA 80273 mature[Golgi]  (Golgi)

8102. KLMA 80276 M9 ERAD2B
   KLMA_80276_M9_misf -> KLMA_80276_M9_misf_G1  (endoplasmic reticulum)

8103. KLMA 80276 M9 GPImisfoldII
   KLMA_80276_M9_misf_G3 -> KLMA_80276_M9_misf_G4  (endoplasmic reticulum)

8104. KLMA_80276_M9_Survaliancecplx formation of misfoled protein_Yos9p_Hrd3p_Hrd1p_Usa1p_Der1p
   KLMA_80276_M9_misf_G4 -> KLMA_80276_M9_misf_G5  (endoplasmic reticulum)

8105. KLMA_80276_degradation_misfolding_c
   KLMA 80276 misfolding -> KLMA 80276 subunit  (cytoplasm)

8106. r_KLMA_80276_subunit_degradation
   539 ATP + 539 H2O + KLMA 80276 subunit -> 539 H+ + 539 ADP + 539 phosphate + 29 L-glycine + 28 L-serine + 18 L-glutamate + 11 L-glutamine + 16 L-aspartate + 16 L-alanine + 18 L-asparagine + 14 L-arginine + 22 L-threonine + 10 L-cysteine + 11 L-tryptophan + 10 L-methionine + 67 L-leucine + 19 L-valine + 30 L-isoleucine + 20 L-lysine + 18 L-proline + 8 L-histidine + 23 L-phenylalanine + 28 L-tyrosine  (cytoplasm)

8107. KLMA 80276 M9 cycle accumulation
   KLMA_80276_M9_misf -> KLMA_80276_M9_misf2  (endoplasmic reticulum)

8108. KLMA 80276 M8 GLNG Golgi N linked glycosylation I sec Och1p complex
   3 GDP-alpha-D-mannose[Golgi] + KLMA 80276 M8[Golgi] -> 3 GDP[Golgi] + KLMA 80276 M8 GNG G1[Golgi]  (Golgi)

8109. KLMA 80276 M8 GLNG Golgi N linked glycosylation II sec MPOLI complex
   3 GDP-alpha-D-mannose[Golgi] + KLMA 80276 M8 GNG G1[Golgi] -> 3 GDP[Golgi] + KLMA 80276 M8 GNG G2[Golgi]  (Golgi)

8110. KLMA 80276 M8 GLNG Golgi N linked glycosylation III sec MPoLII complex
   23.4 GDP-alpha-D-mannose[Golgi] + KLMA 80276 M8 GNG G2[Golgi] -> 23.4 GDP[Golgi] + KLMA 80276 M8 GNG G3[Golgi]  (Golgi)

8111. KLMA 80276 M8 GLNG Golgi N linked glycosylation II sec Mnn1p Mnn2p Mnn5p complex
   3 GDP-alpha-D-mannose[Golgi] + KLMA 80276 M8 GNG G3[Golgi] -> 3 GDP[Golgi] + KLMA 80276 M8 GNG G4[Golgi]  (Golgi)

8112. KLMA_80276_M8_GNG_G4 Mature
   KLMA 80276 M8 GNG G4[Golgi] -> KLMA 80276 M8 GNG G4 mature[Golgi]  (Golgi)

8113. KLMA 80292 M9 ERAD2B
   KLMA_80292_M9_misf -> KLMA_80292_M9_misf_G1  (endoplasmic reticulum)

8114. KLMA 80292 M9 GPImisfoldII
   KLMA_80292_M9_misf_G3 -> KLMA_80292_M9_misf_G4  (endoplasmic reticulum)

8115. KLMA 80292 M9 sec Cue1p Ubc6p Ubc7p Hrd1p Hrd3p Der1p complex
   KLMA_80292_M9_misf_G4 -> KLMA_80292_M9_misf_G5  (endoplasmic reticulum)

8116. KLMA 80292 M9 ERADM2 sec Cue1p Ubc6p Ubc7p Doa10p complex
   KLMA_80292_M9_misf_G4 -> KLMA_80292_M9_misf_G5  (endoplasmic reticulum)

8117. KLMA_80292_degradation_misfolding_c
   KLMA 80292 misfolding -> KLMA 80292 subunit  (cytoplasm)

8118. r_KLMA_80292_subunit_degradation
   642 ATP + 642 H2O + KLMA 80292 subunit -> 642 H+ + 642 ADP + 642 phosphate + 29 L-glycine + 35 L-serine + 25 L-glutamate + 19 L-glutamine + 26 L-aspartate + 29 L-alanine + 12 L-asparagine + 21 L-arginine + 21 L-threonine + 7 L-cysteine + 14 L-tryptophan + 11 L-methionine + 52 L-leucine + 44 L-valine + 33 L-isoleucine + 35 L-lysine + 24 L-proline + 11 L-histidine + 24 L-phenylalanine + 23 L-tyrosine  (cytoplasm)

8119. KLMA 80292 M9 cycle accumulation
   KLMA_80292_M9_misf -> KLMA_80292_M9_misf2  (endoplasmic reticulum)

8120. KLMA 80292 M8 GLNG Golgi N linked glycosylation I sec Och1p complex
   GDP-alpha-D-mannose[Golgi] + KLMA 80292 M8[Golgi] -> GDP[Golgi] + KLMA 80292 M8 GNG G1[Golgi]  (Golgi)

8121. KLMA 80292 M8 GLNG Golgi N linked glycosylation II sec MPOLI complex
   GDP-alpha-D-mannose[Golgi] + KLMA 80292 M8 GNG G1[Golgi] -> GDP[Golgi] + KLMA 80292 M8 GNG G2[Golgi]  (Golgi)

8122. KLMA 80292 M8 GLNG Golgi N linked glycosylation III sec MPoLII complex
   7.8 GDP-alpha-D-mannose[Golgi] + KLMA 80292 M8 GNG G2[Golgi] -> 7.8 GDP[Golgi] + KLMA 80292 M8 GNG G3[Golgi]  (Golgi)

8123. KLMA 80292 M8 GLNG Golgi N linked glycosylation II sec Mnn1p Mnn2p Mnn5p complex
   GDP-alpha-D-mannose[Golgi] + KLMA 80292 M8 GNG G3[Golgi] -> GDP[Golgi] + KLMA 80292 M8 GNG G4[Golgi]  (Golgi)

8124. KLMA_80292_M8_GNG_G4 Mature
   KLMA 80292 M8 GNG G4[Golgi] -> KLMA 80292 M8 GNG G4 mature[Golgi]  (Golgi)

8125. KLMA_80292_M8_GNG_G4_mature_GLER3_final demand
   KLMA_80292_mature -> KLMA_80292_folding  (endoplasmic reticulum)

8126. KLMA_80296 folding into m
   KLMA 80296 peptide -> KLMA 80296 folding  (mitochondrion)

8127. KLMA_80296 Misfolding
   KLMA 80296 folding -> KLMA 80296 misfolding  (mitochondrion)

8128. KLMA_80296 Misfolding
   KLMA 80296 misfolding -> KLMA 80296 subunit  (mitochondrion)

8129. KLMA 80322 OG M1 ERAD2B
   KLMA_80322_OG_M1_misf -> KLMA_80322_OG_M1_misf_G1  (endoplasmic reticulum)

8130. KLMA_80322_OG_M1_ER no real function3
   KLMA_80322_OG_M1_misf_G1 -> KLMA_80322_OG_M1_misf_G2  (endoplasmic reticulum)

8131. KLMA_80322_OG_M1_ER no real function4
   KLMA_80322_OG_M1_misf_G2 -> KLMA_80322_OG_M1_misf_G3  (endoplasmic reticulum)

8132. KLMA 80322 OG M1 GPImisfoldII
   KLMA_80322_OG_M1_misf_G3 -> KLMA_80322_OG_M1_misf_G4  (endoplasmic reticulum)

8133. KLMA_80322_OG_M1_Survaliancecplx formation of misfoled protein_Yos9p_Hrd3p_Hrd1p_Usa1p_Der1p
   KLMA_80322_OG_M1_misf_G4 -> KLMA_80322_OG_M1_misf_G5  (endoplasmic reticulum)

8134. KLMA_80322_degradation_misfolding_c
   KLMA 80322 misfolding -> KLMA 80322 subunit  (cytoplasm)

8135. r_KLMA_80322_subunit_degradation
   53 ATP + 53 H2O + KLMA 80322 subunit -> 53 H+ + 53 ADP + 53 phosphate + 2 L-glycine + 2 L-serine + 5 L-alanine + 2 L-asparagine + 2 L-arginine + 2 L-tryptophan + 3 L-methionine + 4 L-leucine + 3 L-valine + 3 L-isoleucine + 3 L-lysine + 4 L-proline + L-histidine + 3 L-phenylalanine + 3 L-tyrosine  (cytoplasm)

8136. KLMA 80322 OG M1 cycle accumulation
   KLMA_80322_OG_M1_misf -> KLMA_80322_OG_M1_misf2  (endoplasmic reticulum)

8137. KLMA 80322 OG M1 GLOG Golgi O linked manosylation I sec Kre2p ktr1p ktr3p complex
   3 GDP-alpha-D-mannose[Golgi] + KLMA 80322 OG M1[Golgi] -> 3 GDP[Golgi] + KLMA 80322 OG M1 GOG G1[Golgi]  (Golgi)

8138. KLMA 80322 OG M1 GLOG Golgi O linked manosylation II sec Mnn1p complex
   2 GDP-alpha-D-mannose[Golgi] + KLMA 80322 OG M1 GOG G1[Golgi] -> 2 GDP[Golgi] + KLMA 80322 OG M1 GOG G2[Golgi]  (Golgi)

8139. KLMA_80322_OG_M1_GOG_G2 Mature
   KLMA 80322 OG M1 GOG G2[Golgi] -> KLMA 80322 OG M1 GOG G2 mature[Golgi]  (Golgi)

8140. KLMA_80336 folding into m
   KLMA 80336 peptide -> KLMA 80336 folding  (mitochondrion)

8141. KLMA_80336 Misfolding
   KLMA 80336 folding -> KLMA 80336 misfolding  (mitochondrion)

8142. KLMA_80336 Misfolding
   KLMA 80336 misfolding -> KLMA 80336 subunit  (mitochondrion)

8143. KLMA 80337 GPI G6 ERAD2B
   KLMA_80337_GPI_G6_misf -> KLMA_80337_GPI_G6_misf_G1  (endoplasmic reticulum)

8144. KLMA_80337_GPI_G6_ER no real function3
   KLMA_80337_GPI_G6_misf_G1 -> KLMA_80337_GPI_G6_misf_G2  (endoplasmic reticulum)

8145. KLMA_80337_GPI_G6_ER no real function4
   KLMA_80337_GPI_G6_misf_G2 -> KLMA_80337_GPI_G6_misf_G3  (endoplasmic reticulum)

8146. KLMA 80337 GPI G6 sec Cue1p Ubc6p Ubc7p Hrd1p Hrd3p Der1p complex
   KLMA_80337_GPI_G6_misf_G4 -> KLMA_80337_GPI_G6_misf_G5  (endoplasmic reticulum)

8147. KLMA 80337 GPI G6 ERADM2 sec Cue1p Ubc6p Ubc7p Doa10p complex
   KLMA_80337_GPI_G6_misf_G4 -> KLMA_80337_GPI_G6_misf_G5  (endoplasmic reticulum)

8148. KLMA 80337 GPI G6 ERAD sec Dsk2p Rad23p Uba1p complex
   KLMA 80337 GPI G6 misf G6 -> KLMA 80337 misfolding  (cytoplasm)

8149. KLMA_80337_degradation_misfolding_c
   KLMA 80337 misfolding -> KLMA 80337 subunit  (cytoplasm)

8150. r_KLMA_80337_subunit_degradation
   114 ATP + 114 H2O + KLMA 80337 subunit -> 114 H+ + 114 ADP + 114 phosphate + 7 L-glycine + 9 L-serine + 2 L-glutamate + 5 L-glutamine + 3 L-aspartate + 10 L-alanine + 3 L-asparagine + 4 L-arginine + 3 L-threonine + 2 L-methionine + 10 L-leucine + 10 L-valine + 3 L-isoleucine + 8 L-lysine + 3 L-proline + L-histidine + 5 L-phenylalanine + L-tyrosine  (cytoplasm)

8151. KLMA 80337 GPI G6 cycle accumulation
   KLMA_80337_GPI_G6_misf -> KLMA_80337_GPI_G6_misf2  (endoplasmic reticulum)

8152. KLMA_80337_GPI_G6 Mature
   KLMA 80337 GPI G6[Golgi] -> KLMA 80337 GPI G6 mature[Golgi]  (Golgi)

8153. KLMA_80375 folding into m
   KLMA 80375 peptide -> KLMA 80375 folding  (mitochondrion)

8154. KLMA_80375 Misfolding
   KLMA 80375 folding -> KLMA 80375 misfolding  (mitochondrion)

8155. KLMA_80375 Misfolding
   KLMA 80375 misfolding -> KLMA 80375 subunit  (mitochondrion)

8156. KLMA 80379 M9 ERAD2B
   KLMA_80379_M9_misf -> KLMA_80379_M9_misf_G1  (endoplasmic reticulum)

8157. KLMA 80379 M9 GPImisfoldII
   KLMA_80379_M9_misf_G3 -> KLMA_80379_M9_misf_G4  (endoplasmic reticulum)

8158. KLMA 80379 M9 sec Cue1p Ubc6p Ubc7p Hrd1p Hrd3p Der1p complex
   KLMA_80379_M9_misf_G4 -> KLMA_80379_M9_misf_G5  (endoplasmic reticulum)

8159. KLMA 80379 M9 ERADM2 sec Cue1p Ubc6p Ubc7p Doa10p complex
   KLMA_80379_M9_misf_G4 -> KLMA_80379_M9_misf_G5  (endoplasmic reticulum)

8160. KLMA_80379_degradation_misfolding_c
   KLMA 80379 misfolding -> KLMA 80379 subunit  (cytoplasm)

8161. r_KLMA_80379_subunit_degradation
   582 ATP + 582 H2O + KLMA 80379 subunit -> 582 H+ + 582 ADP + 582 phosphate + 13 L-glycine + 30 L-serine + 18 L-glutamate + 13 L-glutamine + 10 L-aspartate + 32 L-alanine + 18 L-asparagine + 16 L-arginine + 25 L-threonine + 8 L-cysteine + 13 L-tryptophan + 16 L-methionine + 56 L-leucine + 45 L-valine + 29 L-isoleucine + 20 L-lysine + 23 L-proline + 10 L-histidine + 28 L-phenylalanine + 26 L-tyrosine  (cytoplasm)

8162. KLMA 80379 M9 cycle accumulation
   KLMA_80379_M9_misf -> KLMA_80379_M9_misf2  (endoplasmic reticulum)

8163. KLMA 80379 M8 GLNG Golgi N linked glycosylation I sec Och1p complex
   GDP-alpha-D-mannose[Golgi] + KLMA 80379 M8[Golgi] -> GDP[Golgi] + KLMA 80379 M8 GNG G1[Golgi]  (Golgi)

8164. KLMA 80379 M8 GLNG Golgi N linked glycosylation II sec MPOLI complex
   GDP-alpha-D-mannose[Golgi] + KLMA 80379 M8 GNG G1[Golgi] -> GDP[Golgi] + KLMA 80379 M8 GNG G2[Golgi]  (Golgi)

8165. KLMA 80379 M8 GLNG Golgi N linked glycosylation III sec MPoLII complex
   7.8 GDP-alpha-D-mannose[Golgi] + KLMA 80379 M8 GNG G2[Golgi] -> 7.8 GDP[Golgi] + KLMA 80379 M8 GNG G3[Golgi]  (Golgi)

8166. KLMA 80379 M8 GLNG Golgi N linked glycosylation II sec Mnn1p Mnn2p Mnn5p complex
   GDP-alpha-D-mannose[Golgi] + KLMA 80379 M8 GNG G3[Golgi] -> GDP[Golgi] + KLMA 80379 M8 GNG G4[Golgi]  (Golgi)

8167. KLMA_80379_M8_GNG_G4 Mature
   KLMA 80379 M8 GNG G4[Golgi] -> KLMA 80379 M8 GNG G4 mature[Golgi]  (Golgi)

8168. KLMA_80389_ERAD2B
   KLMA_80389_misf -> KLMA_80389_misf_G1  (endoplasmic reticulum)

8169. KLMA_80389_ER no real function3
   KLMA_80389_misf_G1 -> KLMA_80389_misf_G2  (endoplasmic reticulum)

8170. KLMA_80389_ER no real function4
   KLMA_80389_misf_G2 -> KLMA_80389_misf_G3  (endoplasmic reticulum)

8171. KLMA 80389 GPImisfoldII
   KLMA_80389_misf_G3 -> KLMA_80389_misf_G4  (endoplasmic reticulum)

8172. KLMA_80389_Survaliancecplx formation of misfoled protein_Yos9p_Hrd3p_Hrd1p_Usa1p_Der1p
   KLMA_80389_misf_G4 -> KLMA_80389_misf_G5  (endoplasmic reticulum)

8173. KLMA 80389 ERAD sec Dsk2p Rad23p Uba1p complex
   KLMA 80389 misf G6 -> KLMA 80389 misfolding  (cytoplasm)

8174. KLMA_80389_degradation_misfolding_c
   KLMA 80389 misfolding -> KLMA 80389 subunit  (cytoplasm)

8175. r_KLMA_80389_subunit_degradation
   733 ATP + 733 H2O + KLMA 80389 subunit -> 733 H+ + 733 ADP + 733 phosphate + 43 L-glycine + 40 L-serine + 22 L-glutamate + 12 L-glutamine + 16 L-aspartate + 43 L-alanine + 30 L-asparagine + 14 L-arginine + 43 L-threonine + 15 L-cysteine + 8 L-tryptophan + 22 L-methionine + 55 L-leucine + 34 L-valine + 46 L-isoleucine + 30 L-lysine + 18 L-proline + 6 L-histidine + 49 L-phenylalanine + 19 L-tyrosine  (cytoplasm)

8176. KLMA_80389_cycle_accumulation
   KLMA_80389_misf -> KLMA_80389_misf2  (endoplasmic reticulum)

8177. KLMA_80389 Mature
   KLMA_80389[Golgi] -> KLMA 80389 mature[Golgi]  (Golgi)

8178. KLMA_80395 folding into m
   KLMA 80395 peptide -> KLMA 80395 folding  (mitochondrion)

8179. KLMA_80395 Misfolding
   KLMA 80395 folding -> KLMA 80395 misfolding  (mitochondrion)

8180. KLMA_80395 Misfolding
   KLMA 80395 misfolding -> KLMA 80395 subunit  (mitochondrion)

8181. KLMA_80408 folding into mm
   KLMA_80408_peptide -> KLMA_80408_folding  (mitochondrial membrane)

8182. KLMA_80408 Misfolding
   KLMA_80408_folding -> KLMA_80408_misfolding  (mitochondrial membrane)

8183. KLMA_80408 Misfolding
   KLMA_80408_misfolding -> KLMA_80408_subunit  (mitochondrial membrane)

8184. KLMA_80411_ERAD2B
   KLMA_80411_misf -> KLMA_80411_misf_G1  (endoplasmic reticulum)

8185. KLMA_80411_ER no real function3
   KLMA_80411_misf_G1 -> KLMA_80411_misf_G2  (endoplasmic reticulum)

8186. KLMA_80411_ER no real function4
   KLMA_80411_misf_G2 -> KLMA_80411_misf_G3  (endoplasmic reticulum)

8187. KLMA 80411 GPImisfoldII
   KLMA_80411_misf_G3 -> KLMA_80411_misf_G4  (endoplasmic reticulum)

8188. KLMA_80411_Survaliancecplx formation of misfoled protein_Yos9p_Hrd3p_Hrd1p_Usa1p_Der1p
   KLMA_80411_misf_G4 -> KLMA_80411_misf_G5  (endoplasmic reticulum)

8189. KLMA 80411 ERAD sec Dsk2p Rad23p Uba1p complex
   KLMA 80411 misf G6 -> KLMA 80411 misfolding  (cytoplasm)

8190. KLMA_80411_degradation_misfolding_c
   KLMA 80411 misfolding -> KLMA 80411 subunit  (cytoplasm)

8191. r_KLMA_80411_subunit_degradation
   743 ATP + 743 H2O + KLMA 80411 subunit -> 743 H+ + 743 ADP + 743 phosphate + 40 L-glycine + 55 L-serine + 24 L-glutamate + 28 L-glutamine + 24 L-aspartate + 31 L-alanine + 41 L-asparagine + 21 L-arginine + 38 L-threonine + 4 L-cysteine + 9 L-tryptophan + 23 L-methionine + 40 L-leucine + 40 L-valine + 29 L-isoleucine + 19 L-lysine + 34 L-proline + 14 L-histidine + 32 L-phenylalanine + 27 L-tyrosine  (cytoplasm)

8192. KLMA_80411_cycle_accumulation
   KLMA_80411_misf -> KLMA_80411_misf2  (endoplasmic reticulum)

8193. KLMA_80411 Mature
   KLMA_80411[Golgi] -> KLMA 80411 mature[Golgi]  (Golgi)

8194. KLMA 80415 M9 ERAD2B
   KLMA_80415_M9_misf -> KLMA_80415_M9_misf_G1  (endoplasmic reticulum)

8195. KLMA 80415 M9 GPImisfoldII
   KLMA_80415_M9_misf_G3 -> KLMA_80415_M9_misf_G4  (endoplasmic reticulum)

8196. KLMA_80415_M9_Survaliancecplx formation of misfoled protein_Yos9p_Hrd3p_Hrd1p_Usa1p_Der1p
   KLMA_80415_M9_misf_G4 -> KLMA_80415_M9_misf_G5  (endoplasmic reticulum)

8197. KLMA_80415_degradation_misfolding_c
   KLMA 80415 misfolding -> KLMA 80415 subunit  (cytoplasm)

8198. r_KLMA_80415_subunit_degradation
   1705 ATP + 1705 H2O + KLMA 80415 subunit -> 1705 H+ + 1705 ADP + 1705 phosphate + 64 L-glycine + 125 L-serine + 76 L-glutamate + 44 L-glutamine + 64 L-aspartate + 94 L-alanine + 64 L-asparagine + 62 L-arginine + 77 L-threonine + 20 L-cysteine + 18 L-tryptophan + 30 L-methionine + 156 L-leucine + 77 L-valine + 110 L-isoleucine + 76 L-lysine + 36 L-proline + 15 L-histidine + 67 L-phenylalanine + 38 L-tyrosine  (cytoplasm)

8199. KLMA 80415 M9 cycle accumulation
   KLMA_80415_M9_misf -> KLMA_80415_M9_misf2  (endoplasmic reticulum)

8200. KLMA 80415 M8 GLNG Golgi N linked glycosylation I sec Och1p complex
   8 GDP-alpha-D-mannose[Golgi] + KLMA 80415 M8[Golgi] -> 8 GDP[Golgi] + KLMA 80415 M8 GNG G1[Golgi]  (Golgi)

8201. KLMA 80415 M8 GLNG Golgi N linked glycosylation II sec MPOLI complex
   8 GDP-alpha-D-mannose[Golgi] + KLMA 80415 M8 GNG G1[Golgi] -> 8 GDP[Golgi] + KLMA 80415 M8 GNG G2[Golgi]  (Golgi)

8202. KLMA 80415 M8 GLNG Golgi N linked glycosylation III sec MPoLII complex
   62.4 GDP-alpha-D-mannose[Golgi] + KLMA 80415 M8 GNG G2[Golgi] -> 62.4 GDP[Golgi] + KLMA 80415 M8 GNG G3[Golgi]  (Golgi)

8203. KLMA 80415 M8 GLNG Golgi N linked glycosylation II sec Mnn1p Mnn2p Mnn5p complex
   8 GDP-alpha-D-mannose[Golgi] + KLMA 80415 M8 GNG G3[Golgi] -> 8 GDP[Golgi] + KLMA 80415 M8 GNG G4[Golgi]  (Golgi)

8204. KLMA_80415_M8_GNG_G4 Mature
   KLMA 80415 M8 GNG G4[Golgi] -> KLMA 80415 M8 GNG G4 mature[Golgi]  (Golgi)

8205. KLMA_80416_ERAD2B
   KLMA_80416_misf -> KLMA_80416_misf_G1  (endoplasmic reticulum)

8206. KLMA_80416_ER no real function3
   KLMA_80416_misf_G1 -> KLMA_80416_misf_G2  (endoplasmic reticulum)

8207. KLMA_80416_ER no real function4
   KLMA_80416_misf_G2 -> KLMA_80416_misf_G3  (endoplasmic reticulum)

8208. KLMA 80416 GPImisfoldII
   KLMA_80416_misf_G3 -> KLMA_80416_misf_G4  (endoplasmic reticulum)

8209. KLMA_80416_Survaliancecplx formation of misfoled protein_Yos9p_Hrd3p_Hrd1p_Usa1p_Der1p
   KLMA_80416_misf_G4 -> KLMA_80416_misf_G5  (endoplasmic reticulum)

8210. KLMA 80416 ERAD sec Dsk2p Rad23p Uba1p complex
   KLMA 80416 misf G6 -> KLMA 80416 misfolding  (cytoplasm)

8211. KLMA_80416_degradation_misfolding_c
   KLMA 80416 misfolding -> KLMA 80416 subunit  (cytoplasm)

8212. r_KLMA_80416_subunit_degradation
   695 ATP + 695 H2O + KLMA 80416 subunit -> 695 H+ + 695 ADP + 695 phosphate + 43 L-glycine + 45 L-serine + 24 L-glutamate + 10 L-glutamine + 7 L-aspartate + 31 L-alanine + 26 L-asparagine + 10 L-arginine + 30 L-threonine + 10 L-cysteine + 7 L-tryptophan + 10 L-methionine + 64 L-leucine + 44 L-valine + 60 L-isoleucine + 21 L-lysine + 21 L-proline + 7 L-histidine + 44 L-phenylalanine + 22 L-tyrosine  (cytoplasm)

8213. KLMA_80416_cycle_accumulation
   KLMA_80416_misf -> KLMA_80416_misf2  (endoplasmic reticulum)

8214. KLMA_80416 Mature
   KLMA_80416[Golgi] -> KLMA 80416 mature[Golgi]  (Golgi)

8215. KLMA_80427_ERAD2B
   KLMA_80427_misf -> KLMA_80427_misf_G1  (endoplasmic reticulum)

8216. KLMA_80427_ER no real function3
   KLMA_80427_misf_G1 -> KLMA_80427_misf_G2  (endoplasmic reticulum)

8217. KLMA_80427_ER no real function4
   KLMA_80427_misf_G2 -> KLMA_80427_misf_G3  (endoplasmic reticulum)

8218. KLMA 80427 GPImisfoldII
   KLMA_80427_misf_G3 -> KLMA_80427_misf_G4  (endoplasmic reticulum)

8219. KLMA_80427_Survaliancecplx formation of misfoled protein_Yos9p_Hrd3p_Hrd1p_Usa1p_Der1p
   KLMA_80427_misf_G4 -> KLMA_80427_misf_G5  (endoplasmic reticulum)

8220. KLMA 80427 ERAD sec Dsk2p Rad23p Uba1p complex
   KLMA 80427 misf G6 -> KLMA 80427 misfolding  (cytoplasm)

8221. KLMA_80427_degradation_misfolding_c
   KLMA 80427 misfolding -> KLMA 80427 subunit  (cytoplasm)

8222. r_KLMA_80427_subunit_degradation
   674 ATP + 674 H2O + KLMA 80427 subunit -> 674 H+ + 674 ADP + 674 phosphate + 50 L-glycine + 43 L-serine + 19 L-glutamate + 7 L-glutamine + 14 L-aspartate + 49 L-alanine + 25 L-asparagine + 16 L-arginine + 30 L-threonine + 13 L-cysteine + 15 L-tryptophan + 19 L-methionine + 46 L-leucine + 39 L-valine + 33 L-isoleucine + 16 L-lysine + 17 L-proline + 8 L-histidine + 37 L-phenylalanine + 24 L-tyrosine  (cytoplasm)

8223. KLMA_80427_cycle_accumulation
   KLMA_80427_misf -> KLMA_80427_misf2  (endoplasmic reticulum)

8224. KLMA_80427 Mature
   KLMA_80427[Golgi] -> KLMA 80427 mature[Golgi]  (Golgi)

8225. KLMA 90002 OG M1 ERAD2B
   KLMA_90002_OG_M1_misf -> KLMA_90002_OG_M1_misf_G1  (endoplasmic reticulum)

8226. KLMA_90002_OG_M1_ER no real function3
   KLMA_90002_OG_M1_misf_G1 -> KLMA_90002_OG_M1_misf_G2  (endoplasmic reticulum)

8227. KLMA_90002_OG_M1_ER no real function4
   KLMA_90002_OG_M1_misf_G2 -> KLMA_90002_OG_M1_misf_G3  (endoplasmic reticulum)

8228. KLMA 90002 OG M1 GPImisfoldII
   KLMA_90002_OG_M1_misf_G3 -> KLMA_90002_OG_M1_misf_G4  (endoplasmic reticulum)

8229. KLMA_90002_OG_M1_Survaliancecplx formation of misfoled protein_Yos9p_Hrd3p_Hrd1p_Usa1p_Der1p
   KLMA_90002_OG_M1_misf_G4 -> KLMA_90002_OG_M1_misf_G5  (endoplasmic reticulum)

8230. KLMA_90002_degradation_misfolding_c
   KLMA 90002 misfolding -> KLMA 90002 subunit  (cytoplasm)

8231. r_KLMA_90002_subunit_degradation
   293 ATP + 293 H2O + KLMA 90002 subunit -> 293 H+ + 293 ADP + 293 phosphate + 11 L-glycine + 15 L-serine + 15 L-glutamate + 10 L-glutamine + 13 L-aspartate + 14 L-alanine + 7 L-asparagine + 5 L-arginine + 11 L-threonine + 3 L-cysteine + 5 L-tryptophan + 4 L-methionine + 24 L-leucine + 19 L-valine + 26 L-isoleucine + 7 L-lysine + 11 L-proline + 5 L-histidine + 12 L-phenylalanine + 10 L-tyrosine  (cytoplasm)

8232. KLMA 90002 OG M1 cycle accumulation
   KLMA_90002_OG_M1_misf -> KLMA_90002_OG_M1_misf2  (endoplasmic reticulum)

8233. KLMA 90002 OG M1 GLOG Golgi O linked manosylation I sec Kre2p ktr1p ktr3p complex
   3 GDP-alpha-D-mannose[Golgi] + KLMA 90002 OG M1[Golgi] -> 3 GDP[Golgi] + KLMA 90002 OG M1 GOG G1[Golgi]  (Golgi)

8234. KLMA 90002 OG M1 GLOG Golgi O linked manosylation II sec Mnn1p complex
   2 GDP-alpha-D-mannose[Golgi] + KLMA 90002 OG M1 GOG G1[Golgi] -> 2 GDP[Golgi] + KLMA 90002 OG M1 GOG G2[Golgi]  (Golgi)

8235. KLMA_90002_OG_M1_GOG_G2 Mature
   KLMA 90002 OG M1 GOG G2[Golgi] -> KLMA 90002 OG M1 GOG G2 mature[Golgi]  (Golgi)

8236. KLMA 90003 OG M1 M9 ERAD2B
   KLMA_90003_OG_M1_M9_misf -> KLMA_90003_OG_M1_M9_misf_G1  (endoplasmic reticulum)

8237. KLMA 90003 OG M1 M9 GPImisfoldII
   KLMA_90003_OG_M1_M9_misf_G3 -> KLMA_90003_OG_M1_M9_misf_G4  (endoplasmic reticulum)

8238. KLMA_90003_OG_M1_M9_Survaliancecplx formation of misfoled protein_Yos9p_Hrd3p_Hrd1p_Usa1p_Der1p
   KLMA_90003_OG_M1_M9_misf_G4 -> KLMA_90003_OG_M1_M9_misf_G5  (endoplasmic reticulum)

8239. KLMA_90003_degradation_misfolding_c
   KLMA 90003 misfolding -> KLMA 90003 subunit  (cytoplasm)

8240. r_KLMA_90003_subunit_degradation
   471 ATP + 471 H2O + KLMA 90003 subunit -> 471 H+ + 471 ADP + 471 phosphate + 30 L-glycine + 23 L-serine + 6 L-glutamate + 7 L-glutamine + 7 L-aspartate + 21 L-alanine + 16 L-asparagine + 10 L-arginine + 16 L-threonine + 5 L-cysteine + 8 L-tryptophan + 11 L-methionine + 42 L-leucine + 34 L-valine + 37 L-isoleucine + 6 L-lysine + 18 L-proline + 13 L-histidine + 37 L-phenylalanine + 17 L-tyrosine  (cytoplasm)

8241. KLMA 90003 OG M1 M9 cycle accumulation
   KLMA_90003_OG_M1_M9_misf -> KLMA_90003_OG_M1_M9_misf2  (endoplasmic reticulum)

8242. KLMA 90003 OG M1 M8 GLNG Golgi N linked glycosylation I sec Och1p complex
   GDP-alpha-D-mannose[Golgi] + KLMA 90003 OG M1 M8[Golgi] -> GDP[Golgi] + KLMA 90003 OG M1 M8 GNG G1[Golgi]  (Golgi)

8243. KLMA 90003 OG M1 M8 GLNG Golgi N linked glycosylation II sec MPOLI complex
   GDP-alpha-D-mannose[Golgi] + KLMA 90003 OG M1 M8 GNG G1[Golgi] -> GDP[Golgi] + KLMA 90003 OG M1 M8 GNG G2[Golgi]  (Golgi)

8244. KLMA 90003 OG M1 M8 GLNG Golgi N linked glycosylation III sec MPoLII complex
   7.8 GDP-alpha-D-mannose[Golgi] + KLMA 90003 OG M1 M8 GNG G2[Golgi] -> 7.8 GDP[Golgi] + KLMA 90003 OG M1 M8 GNG G3[Golgi]  (Golgi)

8245. KLMA 90003 OG M1 M8 GLNG Golgi N linked glycosylation II sec Mnn1p Mnn2p Mnn5p complex
   GDP-alpha-D-mannose[Golgi] + KLMA 90003 OG M1 M8 GNG G3[Golgi] -> GDP[Golgi] + KLMA 90003 OG M1 M8 GNG G4[Golgi]  (Golgi)

8246. KLMA 90003 OG M1 M8 GNG G4 GLOG Golgi O linked manosylation I sec Kre2p ktr1p ktr3p complex
   3 GDP-alpha-D-mannose[Golgi] + KLMA 90003 OG M1 M8 GNG G4[Golgi] -> 3 GDP[Golgi] + KLMA 90003 OG M1 M8 GNG G4 GOG G1[Golgi]  (Golgi)

8247. KLMA 90003 OG M1 M8 GNG G4 GLOG Golgi O linked manosylation II sec Mnn1p complex
   2 GDP-alpha-D-mannose[Golgi] + KLMA 90003 OG M1 M8 GNG G4 GOG G1[Golgi] -> 2 GDP[Golgi] + KLMA 90003 OG M1 M8 GNG G4 GOG G2[Golgi]  (Golgi)

8248. KLMA_90003_OG_M1_M8_GNG_G4_GOG_G2 Mature
   KLMA 90003 OG M1 M8 GNG G4 GOG G2[Golgi] -> KLMA 90003 OG M1 M8 GNG G4 GOG G2 mature[Golgi]  (Golgi)

8249. KLMA_90009_ERAD2B
   KLMA_90009_misf -> KLMA_90009_misf_G1  (endoplasmic reticulum)

8250. KLMA_90009_ER no real function3
   KLMA_90009_misf_G1 -> KLMA_90009_misf_G2  (endoplasmic reticulum)

8251. KLMA_90009_ER no real function4
   KLMA_90009_misf_G2 -> KLMA_90009_misf_G3  (endoplasmic reticulum)

8252. KLMA 90009 GPImisfoldII
   KLMA_90009_misf_G3 -> KLMA_90009_misf_G4  (endoplasmic reticulum)

8253. KLMA_90009_Survaliancecplx formation of misfoled protein_Yos9p_Hrd3p_Hrd1p_Usa1p_Der1p
   KLMA_90009_misf_G4 -> KLMA_90009_misf_G5  (endoplasmic reticulum)

8254. KLMA 90009 ERAD sec Dsk2p Rad23p Uba1p complex
   KLMA 90009 misf G6 -> KLMA 90009 misfolding  (cytoplasm)

8255. KLMA_90009_degradation_misfolding_c
   KLMA 90009 misfolding -> KLMA 90009 subunit  (cytoplasm)

8256. r_KLMA_90009_subunit_degradation
   35 ATP + 35 H2O + KLMA 90009 subunit -> 35 H+ + 35 ADP + 35 phosphate + 2 L-serine + 2 L-glutamine + L-alanine + 2 L-arginine + L-methionine + 8 L-leucine + 2 L-valine + 3 L-isoleucine + L-lysine + L-proline + 3 L-phenylalanine + 2 L-tyrosine  (cytoplasm)

8257. KLMA_90009_cycle_accumulation
   KLMA_90009_misf -> KLMA_90009_misf2  (endoplasmic reticulum)

8258. KLMA_90009 Mature
   KLMA_90009[Golgi] -> KLMA 90009 mature[Golgi]  (Golgi)

8259. KLMA 90010 OG M1 M9 ERAD2B
   KLMA_90010_OG_M1_M9_misf -> KLMA_90010_OG_M1_M9_misf_G1  (endoplasmic reticulum)

8260. KLMA 90010 OG M1 M9 GPImisfoldII
   KLMA_90010_OG_M1_M9_misf_G3 -> KLMA_90010_OG_M1_M9_misf_G4  (endoplasmic reticulum)

8261. KLMA_90010_OG_M1_M9_Survaliancecplx formation of misfoled protein_Yos9p_Hrd3p_Hrd1p_Usa1p_Der1p
   KLMA_90010_OG_M1_M9_misf_G4 -> KLMA_90010_OG_M1_M9_misf_G5  (endoplasmic reticulum)

8262. KLMA_90010_degradation_misfolding_c
   KLMA 90010 misfolding -> KLMA 90010 subunit  (cytoplasm)

8263. r_KLMA_90010_subunit_degradation
   305 ATP + 305 H2O + KLMA 90010 subunit -> 305 H+ + 305 ADP + 305 phosphate + 18 L-glycine + 24 L-serine + 3 L-glutamate + 3 L-glutamine + 3 L-aspartate + 11 L-alanine + 9 L-asparagine + 2 L-arginine + 15 L-threonine + 5 L-tryptophan + 4 L-methionine + 42 L-leucine + 19 L-valine + 28 L-isoleucine + 6 L-lysine + 8 L-proline + 4 L-histidine + 23 L-phenylalanine + 9 L-tyrosine  (cytoplasm)

8264. KLMA 90010 OG M1 M9 cycle accumulation
   KLMA_90010_OG_M1_M9_misf -> KLMA_90010_OG_M1_M9_misf2  (endoplasmic reticulum)

8265. KLMA 90010 OG M1 M8 GLNG Golgi N linked glycosylation I sec Och1p complex
   GDP-alpha-D-mannose[Golgi] + KLMA 90010 OG M1 M8[Golgi] -> GDP[Golgi] + KLMA 90010 OG M1 M8 GNG G1[Golgi]  (Golgi)

8266. KLMA 90010 OG M1 M8 GLNG Golgi N linked glycosylation II sec MPOLI complex
   GDP-alpha-D-mannose[Golgi] + KLMA 90010 OG M1 M8 GNG G1[Golgi] -> GDP[Golgi] + KLMA 90010 OG M1 M8 GNG G2[Golgi]  (Golgi)

8267. KLMA 90010 OG M1 M8 GLNG Golgi N linked glycosylation III sec MPoLII complex
   7.8 GDP-alpha-D-mannose[Golgi] + KLMA 90010 OG M1 M8 GNG G2[Golgi] -> 7.8 GDP[Golgi] + KLMA 90010 OG M1 M8 GNG G3[Golgi]  (Golgi)

8268. KLMA 90010 OG M1 M8 GLNG Golgi N linked glycosylation II sec Mnn1p Mnn2p Mnn5p complex
   GDP-alpha-D-mannose[Golgi] + KLMA 90010 OG M1 M8 GNG G3[Golgi] -> GDP[Golgi] + KLMA 90010 OG M1 M8 GNG G4[Golgi]  (Golgi)

8269. KLMA 90010 OG M1 M8 GNG G4 GLOG Golgi O linked manosylation I sec Kre2p ktr1p ktr3p complex
   3 GDP-alpha-D-mannose[Golgi] + KLMA 90010 OG M1 M8 GNG G4[Golgi] -> 3 GDP[Golgi] + KLMA 90010 OG M1 M8 GNG G4 GOG G1[Golgi]  (Golgi)

8270. KLMA 90010 OG M1 M8 GNG G4 GLOG Golgi O linked manosylation II sec Mnn1p complex
   2 GDP-alpha-D-mannose[Golgi] + KLMA 90010 OG M1 M8 GNG G4 GOG G1[Golgi] -> 2 GDP[Golgi] + KLMA 90010 OG M1 M8 GNG G4 GOG G2[Golgi]  (Golgi)

8271. KLMA_90010_OG_M1_M8_GNG_G4_GOG_G2 Mature
   KLMA 90010 OG M1 M8 GNG G4 GOG G2[Golgi] -> KLMA 90010 OG M1 M8 GNG G4 GOG G2 mature[Golgi]  (Golgi)

8272. KLMA 90011 OG M1 M9 ERAD2B
   KLMA_90011_OG_M1_M9_misf -> KLMA_90011_OG_M1_M9_misf_G1  (endoplasmic reticulum)

8273. KLMA 90011 OG M1 M9 GPImisfoldII
   KLMA_90011_OG_M1_M9_misf_G3 -> KLMA_90011_OG_M1_M9_misf_G4  (endoplasmic reticulum)

8274. KLMA_90011_OG_M1_M9_Survaliancecplx formation of misfoled protein_Yos9p_Hrd3p_Hrd1p_Usa1p_Der1p
   KLMA_90011_OG_M1_M9_misf_G4 -> KLMA_90011_OG_M1_M9_misf_G5  (endoplasmic reticulum)

8275. KLMA_90011_degradation_misfolding_c
   KLMA 90011 misfolding -> KLMA 90011 subunit  (cytoplasm)

8276. r_KLMA_90011_subunit_degradation
   322 ATP + 322 H2O + KLMA 90011 subunit -> 322 H+ + 322 ADP + 322 phosphate + 20 L-glycine + 14 L-serine + 5 L-glutamate + 3 L-glutamine + 5 L-aspartate + 19 L-alanine + 6 L-asparagine + 5 L-arginine + 22 L-threonine + L-cysteine + 9 L-tryptophan + 9 L-methionine + 33 L-leucine + 21 L-valine + 25 L-isoleucine + 2 L-lysine + 6 L-proline + 12 L-histidine + 15 L-phenylalanine + 17 L-tyrosine  (cytoplasm)

8277. KLMA 90011 OG M1 M9 cycle accumulation
   KLMA_90011_OG_M1_M9_misf -> KLMA_90011_OG_M1_M9_misf2  (endoplasmic reticulum)